One subsystem of Listeria_monocytogenes_J0161_FSL_R2_499 (opencobra/cobratoolbox), a genome-scale metabolic model of Listeria monocytogenes J0161: 3 reactions and 4 genes.

- 2 proton + 2 superoxide => O2 + Hydrogen peroxide in the cytosol. superoxide dismutase (EC 1.15.1.1), encoded by 393130.11.peg.1484.
- Reduced thioredoxin + Hydrogen peroxide => 2 Water + Oxidized thioredoxin in the cytosol. hydrogen peroxide reductase (thioredoxin) (EC 1.11.1.15, 1.11.1.16), encoded by 393130.11.peg.1275 or 393130.11.peg.2961.
- 2 Hydrogen peroxide => 2 Water + O2 in the cytosol. hydrogen-peroxide:hydrogen-peroxide oxidoreductase EC:1.11.1.6, encoded by 393130.11.peg.2916.

Subsystem: ROS detoxification